Microbial metabolism in diverse environments - Acinetobacter baumannii 1656-2 (part 2 of 2)
KEGG pathway abx01120
Organism: Acinetobacter baumannii 1656-2 (Prokaryotes > Bacteria > other Gammaproteobacteria > Acinetobacter)
Derived from the reference map by orthology, which does not show that the pathway is active here.

Further reactions:
  Uroporphyrinogen III <=> Precorrin 2. 2 S-Adenosyl-L-methionine + Uroporphyrinogen III <=> 2 S-Adenosyl-L-homocysteine + Precorrin 2 (R03194, EC 2.1.1.107). Catalysed by uroporphyrin-III C-methyltransferase / precorrin-2 dehydrogenase / sirohydrochlorin ferrochelatase: ABK1_3029.
  Precorrin 2 <=> Sirohydrochlorin. Precorrin 2 + NAD+ <=> Sirohydrochlorin + NADH + H+ (R03947, EC 1.3.1.76). Catalysed by uroporphyrin-III C-methyltransferase / precorrin-2 dehydrogenase / sirohydrochlorin ferrochelatase: ABK1_3029.
  Isocitrate <=> Glyoxylate. Isocitrate <=> Succinate + Glyoxylate (R00479, EC 4.1.3.1). Catalysed by isocitrate/methylisocitrate lyase: ABK1_0994.
  3-Phospho-D-glycerate <=> 3-Phosphonooxypyruvate. 3-Phospho-D-glycerate + NAD+ <=> 3-Phosphonooxypyruvate + NADH + H+ (R01513, EC 1.1.1.95). Catalysed by D-3-phosphoglycerate dehydrogenase / 2-oxoglutarate reductase: ABK1_2356, ABK1_3401.
  D-Glyceraldehyde 3-phosphate <=> 3-Phospho-D-glycerate. D-Glyceraldehyde 3-phosphate + NADP+ + H2O <=> 3-Phospho-D-glycerate + NADPH + H+ (R01058, EC 1.2.1.9). Catalysed by glyceraldehyde-3-phosphate dehydrogenase (NADP+): ABK1_0530.
  D-Ribose 5-phosphate <=> 5-Phospho-alpha-D-ribose 1-diphosphate. ATP + D-Ribose 5-phosphate <=> AMP + 5-Phospho-alpha-D-ribose 1-diphosphate (R01049, EC 2.7.6.1). Catalysed by ribose-phosphate pyrophosphokinase: ABK1_0826, ABK1_2330.
  L-Serine <=> O-Acetyl-L-serine. L-Serine + Acetyl-CoA <=> O-Acetyl-L-serine + CoA (R00586, EC 2.3.1.30). Catalysed by serine O-acetyltransferase: ABK1_1899, ABK1_1956.
  Hydrogen sulfide + O-Acetyl-L-serine <=> Acetate + L-Cysteine. O-Acetyl-L-serine + Hydrogen sulfide <=> L-Cysteine + Acetate (R00897, EC 2.5.1.47). Catalysed by cysteine synthase: ABK1_0205.
  L-Serine <=> 5,10-Methylenetetrahydromethanopterin. L-Serine + 5,6,7,8-Tetrahydromethanopterin <=> 5,10-Methylenetetrahydromethanopterin + Glycine + H2O (R09099, EC 2.1.2.1). Catalysed by glycine hydroxymethyltransferase: ABK1_1181.
  2-Phospho-D-glycerate <=> 3-Phospho-D-glycerate (R01518, EC 5.4.2.12). Catalysed by 2,3-bisphosphoglycerate-independent phosphoglycerate mutase: ABK1_0282.
  alpha-D-Glucose 6-phosphate <=> beta-D-Fructose 6-phosphate (R02740, EC 5.3.1.9). Catalysed by glucose-6-phosphate isomerase: ABK1_0102.
  Toluate <=> cis-1,2-Dihydroxy-4-methylcyclohexa-3,5-diene-1-carboxylate. Toluate + Oxygen + NADPH + H+ <=> cis-1,2-Dihydroxy-4-methylcyclohexa-3,5-diene-1-carboxylate + NADP+ (R05291, EC 1.14.12.-). Catalysed by benzoate/toluate 1,2-dioxygenase subunit alpha: ABK1_1647; benzoate/toluate 1,2-dioxygenase subunit beta: ABK1_1646; benzoate/toluate 1,2-dioxygenase reductase component: ABK1_1645.
  cis-1,2-Dihydroxy-4-methylcyclohexa-3,5-diene-1-carboxylate <=> 4-Methylcatechol. cis-1,2-Dihydroxy-4-methylcyclohexa-3,5-diene-1-carboxylate + NADP+ <=> 4-Methylcatechol + CO2 + NADPH + H+ (R05293, EC 1.3.1.67). Catalysed by dihydroxycyclohexadiene carboxylate dehydrogenase: ABK1_1644.
  4-Maleylacetoacetate <=> 4-Fumarylacetoacetate (R03181, EC 5.2.1.2). Catalysed by maleylacetoacetate isomerase: ABK1_3664.
  3,4-Dihydroxybenzoate <=> 3-Carboxy-cis,cis-muconate. 3,4-Dihydroxybenzoate + Oxygen <=> 3-Carboxy-cis,cis-muconate (R01631, EC 1.13.11.3). Catalysed by protocatechuate 3,4-dioxygenase, alpha subunit: ABK1_2462; protocatechuate 3,4-dioxygenase, beta subunit: ABK1_2463.
  4-Hydroxybenzoate <=> 3,4-Dihydroxybenzoate. 4-Hydroxybenzoate + Oxygen + NADPH + H+ <=> 3,4-Dihydroxybenzoate + NADP+ + H2O (R01298, EC 1.14.13.2). Catalysed by p-hydroxybenzoate 3-monooxygenase: ABK1_1821.
  Benzoate <=> (1R,6S)-1,6-Dihydroxycyclohexa-2,4-diene-1-carboxylate. Benzoate + NADPH + H+ + Oxygen <=> (1R,6S)-1,6-Dihydroxycyclohexa-2,4-diene-1-carboxylate + NADP+ (R05622, EC 1.14.12.10). Catalysed by benzoate/toluate 1,2-dioxygenase subunit alpha: ABK1_1647; benzoate/toluate 1,2-dioxygenase subunit beta: ABK1_1646; benzoate/toluate 1,2-dioxygenase reductase component: ABK1_1645.
  S-(Hydroxymethyl)glutathione <=> S-Formylglutathione. S-(Hydroxymethyl)glutathione + NAD+ <=> S-Formylglutathione + NADH + H+ (R06983, EC 1.1.1.284). Catalysed by S-(hydroxymethyl)glutathione dehydrogenase / alcohol dehydrogenase: ABK1_2267.
  S-Formylglutathione <=> Formate. S-Formylglutathione + H2O <=> Formate + Glutathione (R00527, EC 3.1.2.12). Catalysed by S-formylglutathione hydrolase: ABK1_0684.
  D-Gluconic acid <=> 6-Phospho-D-gluconate. ATP + D-Gluconic acid <=> ADP + 6-Phospho-D-gluconate (R01737, EC 2.7.1.12). Catalysed by gluconokinase: ABK1_0529.
  D-Gluconic acid <=> 2-Keto-D-gluconic acid. D-Gluconic acid + NADP+ <=> 2-Keto-D-gluconic acid + NADPH + H+ (R01739, EC 1.1.1.215). Catalysed by glyoxylate/hydroxypyruvate/2-ketogluconate reductase: ABK1_1238.
  L-Aspartate 4-semialdehyde <=> (2S,4S)-4-Hydroxy-2,3,4,5-tetrahydrodipicolinate. L-Aspartate 4-semialdehyde + Pyruvate <=> (2S,4S)-4-Hydroxy-2,3,4,5-tetrahydrodipicolinate + H2O (R10147, EC 4.3.3.7). Catalysed by 4-hydroxy-tetrahydrodipicolinate synthase: ABK1_0230, ABK1_0904, ABK1_3672.
  L-2,4-Diaminobutanoate <=> 1,3-Diaminopropane. L-2,4-Diaminobutanoate <=> 1,3-Diaminopropane + CO2 (R07650, EC 4.1.1.86). Catalysed by L-2,4-diaminobutyrate decarboxylase: ABK1_2782.
  3-Hydroxypimeloyl-CoA <=> 3-Oxopimeloyl-CoA. 3-Hydroxypimeloyl-CoA + NAD+ <=> 3-Oxopimeloyl-CoA + NADH + H+ (R05305, EC 1.1.1.35). Catalysed by 3-hydroxyacyl-CoA dehydrogenase / enoyl-CoA hydratase / 3-hydroxybutyryl-CoA epimerase: ABK1_3154; 3-hydroxyacyl-CoA dehydrogenase / enoyl-CoA hydratase / 3-hydroxybutyryl-CoA epimerase / enoyl-CoA isomerase: ABK1_0349.
  3-Oxopimeloyl-CoA <=> Glutaryl-CoA. 3-Oxopimeloyl-CoA + CoA <=> Glutaryl-CoA + Acetyl-CoA (R05586, EC 2.3.1.16). Catalysed by acetyl-CoA acyltransferase: ABK1_0348.
  Xanthine <=> Urate. Xanthine + NAD+ + H2O <=> Urate + NADH + H+ (R02103, EC 1.17.1.4). Catalysed by xanthine dehydrogenase small subunit: ABK1_2677; xanthine dehydrogenase large subunit: ABK1_2676.
  5-Hydroxyisourate <=> 5-Hydroxy-2-oxo-4-ureido-2,5-dihydro-1H-imidazole-5-carboxylate. 5-Hydroxyisourate + H2O <=> 5-Hydroxy-2-oxo-4-ureido-2,5-dihydro-1H-imidazole-5-carboxylate (R06601, EC 3.5.2.17). Catalysed by 5-hydroxyisourate hydrolase: ABK1_3602.
  5-Hydroxy-2-oxo-4-ureido-2,5-dihydro-1H-imidazole-5-carboxylate <=> (S)-Allantoin. 5-Hydroxy-2-oxo-4-ureido-2,5-dihydro-1H-imidazole-5-carboxylate <=> (S)-Allantoin + CO2 (R06604, EC 4.1.1.97). Catalysed by 2-oxo-4-hydroxy-4-carboxy-5-ureidoimidazoline decarboxylase: ABK1_3601.
  (S)-Allantoin <=> Allantoate. (S)-Allantoin + H2O <=> Allantoate (R02425, EC 3.5.2.5). Catalysed by allantoinase: ABK1_3600.
  Allantoate <=> (S)-Ureidoglycolate + Urea. Allantoate + H2O <=> (S)-Ureidoglycolate + Urea (R02422, EC 3.5.3.4). Catalysed by allantoicase: ABK1_3606.
  Urea <=> HCO3- + Ammonia. Urea + 2 H2O <=> HCO3- + 2 Ammonia (R13420, EC 3.5.1.5). Catalysed by urease subunit alpha: ABK1_1001; urease subunit beta: ABK1_1000; urease subunit gamma: ABK1_0999.
  Ammonia <=> L-Glutamine. ATP + L-Glutamate + Ammonia <=> ADP + Orthophosphate + L-Glutamine (R00253, EC 6.3.1.2). Catalysed by glutamine synthetase: ABK1_1574.
  (S)-Allantoin <=> (R)(-)-Allantoin (R03925, EC 5.1.99.3). Catalysed by allantoin racemase: ABK1_1940.
  Urate <=> 5-Hydroxyisourate. Urate + NADH + H+ + Oxygen <=> 5-Hydroxyisourate + NAD+ + H2O (R09514, EC 1.14.13.113). Catalysed by FAD-dependent urate hydroxylase: ABK1_3605.
  Acrylic acid <=> Acrylamide. Acrylic acid + Ammonia <=> Acrylamide + H2O (R05551, EC 3.5.1.4). Catalysed by amidase: ABK1_2444.
  3'-Phosphoadenylyl sulfate <=> Adenylyl sulfate. 3'-Phosphoadenylyl sulfate + H2O <=> Adenylyl sulfate + Orthophosphate (R00508, EC 3.1.3.7). Catalysed by 3'(2'), 5'-bisphosphate nucleotidase: ABK1_2101.
  O-Succinyl-L-homoserine + Hydrogen sulfide <=> L-Homocysteine + Succinate (R01288, EC 2.5.1.-). Catalysed by O-succinylhomoserine sulfhydrylase: ABK1_2175.
  Hydrogen sulfide <=> Polysulfide. n Hydrogen sulfide + n Quinone <=> Polysulfide + n Hydroquinone (R10152, EC 1.8.5.4). Catalysed by sulfide:quinone oxidoreductase: ABK1_2203.
  3-Oxoadipate <=> 3-Oxoadipyl-CoA. Succinyl-CoA + 3-Oxoadipate <=> Succinate + 3-Oxoadipyl-CoA (R02990, EC 2.8.3.6). Catalysed by 3-oxoadipate CoA-transferase, alpha subunit: ABK1_1845, ABK1_2426, ABK1_2470; 3-oxoadipate CoA-transferase, beta subunit: ABK1_1846, ABK1_2427, ABK1_2469.
  Thiosulfate <=> Sulfite. Thiosulfate + Cyanide ion <=> Sulfite + Thiocyanate (R01931, EC 2.8.1.1). Catalysed by thiosulfate/3-mercaptopyruvate sulfurtransferase: ABK1_3632.
  D-Glucose 1-phosphate <=> UDP-glucose. UTP + D-Glucose 1-phosphate <=> Diphosphate + UDP-glucose (R00289, EC 2.7.7.9). Catalysed by UTP--glucose-1-phosphate uridylyltransferase: ABK1_0100.
  UDP-glucose <=> UDP-glucuronate. UDP-glucose + H2O + 2 NAD+ <=> UDP-glucuronate + 2 NADH + 2 H+ (R00286, EC 1.1.1.22). Catalysed by UDPglucose 6-dehydrogenase: ABK1_0101.
  O-Phospho-L-serine <=> L-Serine. O-Phospho-L-serine + H2O <=> L-Serine + Orthophosphate (R00582, EC 3.1.3.3). Catalysed by phosphoserine phosphatase: ABK1_3639; phosphoserine / homoserine phosphotransferase: ABK1_3076.
  (R)-Lactate <=> Pyruvate. (R)-Lactate + NAD+ <=> Pyruvate + NADH + H+ (R00704, EC 1.1.1.28). Catalysed by D-lactate dehydrogenase (quinone): ABK1_0108.
  Ethanol <=> Acetaldehyde. Ethanol + NADP+ <=> Acetaldehyde + NADPH + H+ (R00746, EC 1.1.1.2). Catalysed by alcohol/geraniol dehydrogenase (NADP+): ABK1_3688; alcohol dehydrogenase (NADP+): ABK1_2338.
  Ethanol <=> Acetaldehyde. Ethanol + NAD+ <=> Acetaldehyde + NADH + H+ (R00754, EC 1.1.1.1). Catalysed by alcohol dehydrogenase: ABK1_1489, ABK1_3024; S-(hydroxymethyl)glutathione dehydrogenase / alcohol dehydrogenase: ABK1_2267; alcohol dehydrogenase: ABK1_1439.
  D-Fructose 1-phosphate <=> Glycerone phosphate. D-Fructose 1-phosphate <=> Glycerone phosphate + D-Glyceraldehyde (R02568, EC 4.1.2.13). Catalysed by fructose-bisphosphate aldolase, class II: ABK1_2051.
  alpha-D-Glucose <=> beta-D-Glucose (R01602, EC 5.1.3.3). Catalysed by aldose 1-epimerase: ABK1_0950.
  D-Glucose 1-phosphate <=> alpha-D-Glucose 6-phosphate (R00959, EC 5.4.2.2). Catalysed by phosphomannomutase / phosphoglucomutase: ABK1_0875.
  Butanoyl-CoA <=> Crotonoyl-CoA. Butanoyl-CoA + FAD <=> FADH2 + Crotonoyl-CoA (R01175, EC 1.3.8.1). Catalysed by butyryl-CoA dehydrogenase: ABK1_0138.
  Pyridoxamine <=> Pyridoxal. Pyridoxamine + H2O + Oxygen <=> Pyridoxal + Ammonia + Hydrogen peroxide (R01710, EC 1.4.3.5). Catalysed by pyridoxamine 5'-phosphate oxidase: ABK1_3565.
  Pyridoxine <=> Pyridoxal. Pyridoxine + Oxygen <=> Pyridoxal + Hydrogen peroxide (R01711, EC 1.4.3.5). Catalysed by pyridoxamine 5'-phosphate oxidase: ABK1_3565.
  L-Homoserine <=> O-Phospho-L-homoserine. ATP + L-Homoserine <=> ADP + O-Phospho-L-homoserine (R01771, EC 2.7.1.39). Catalysed by phosphoserine / homoserine phosphotransferase: ABK1_3076; homoserine kinase type II: ABK1_3489.
  O-Phospho-L-homoserine <=> L-Threonine. O-Phospho-L-homoserine + H2O <=> L-Threonine + Orthophosphate (R01466, EC 4.2.3.1). Catalysed by threonine synthase: ABK1_0288.
  L-Homoserine <=> L-Aspartate 4-semialdehyde. L-Homoserine + NAD+ <=> L-Aspartate 4-semialdehyde + NADH + H+ (R01773, EC 1.1.1.3). Catalysed by homoserine dehydrogenase: ABK1_0289, ABK1_2205.
  L-Homoserine <=> L-Aspartate 4-semialdehyde. L-Homoserine + NADP+ <=> L-Aspartate 4-semialdehyde + NADPH + H+ (R01775, EC 1.1.1.3). Catalysed by homoserine dehydrogenase: ABK1_0289, ABK1_2205.
  L-Homoserine <=> O-Succinyl-L-homoserine. Succinyl-CoA + L-Homoserine <=> CoA + O-Succinyl-L-homoserine (R01777, EC 2.3.1.46). Catalysed by homoserine O-acetyltransferase/O-succinyltransferase: ABK1_0514.
  N-Succinyl-LL-2,6-diaminoheptanedioate <=> LL-2,6-Diaminoheptanedioate. N-Succinyl-LL-2,6-diaminoheptanedioate + H2O <=> Succinate + LL-2,6-Diaminoheptanedioate (R02734, EC 3.5.1.18). Catalysed by succinyl-diaminopimelate desuccinylase: ABK1_3109.
  LL-2,6-Diaminoheptanedioate <=> meso-2,6-Diaminoheptanedioate (R02735, EC 5.1.1.7). Catalysed by diaminopimelate epimerase: ABK1_2928.
  meso-2,6-Diaminoheptanedioate <=> L-Lysine. meso-2,6-Diaminoheptanedioate <=> L-Lysine + CO2 (R00451, EC 4.1.1.20). Catalysed by diaminopimelate decarboxylase: ABK1_2929.
  L-Fuculose 1-phosphate <=> (S)-Lactaldehyde + Glycerone phosphate. L-Fuculose 1-phosphate <=> Glycerone phosphate + (S)-Lactaldehyde (R02262, EC 4.1.2.17). Catalysed by L-fuculose-phosphate aldolase: ABK1_0231.
  D-Fructose <=> D-Fructose 1-phosphate. Protein N(pi)-phospho-L-histidine + D-Fructose <=> Protein histidine + D-Fructose 1-phosphate (R03232, EC 2.7.1.202). Catalysed by fructose PTS system EIIBC or EIIC component: ABK1_2528.
  2-Carboxy-2,5-dihydro-5-oxofuran-2-acetate <=> 3-Carboxy-cis,cis-muconate (R03307, EC 5.5.1.2). Catalysed by 3-carboxy-cis,cis-muconate cycloisomerase: ABK1_2467.
  2-Carboxy-2,5-dihydro-5-oxofuran-2-acetate <=> 2-Oxo-2,3-dihydrofuran-5-acetate. 2-Carboxy-2,5-dihydro-5-oxofuran-2-acetate <=> 2-Oxo-2,3-dihydrofuran-5-acetate + CO2 (R03470, EC 4.1.1.44). Catalysed by 4-carboxymuconolactone decarboxylase: ABK1_1155, ABK1_1817, ABK1_2339, ABK1_2464.
  Geraniol <=> Geranial. Geraniol + NADP+ <=> Geranial + NADPH + H+ (R03581, EC 1.1.1.183). Catalysed by alcohol/geraniol dehydrogenase (NADP+): ABK1_3688.
  Geranoyl-CoA <=> 3-(4-Methylpent-3-en-1-yl)pent-2-enedioyl-CoA. ATP + Geranoyl-CoA + HCO3- <=> ADP + Orthophosphate + 3-(4-Methylpent-3-en-1-yl)pent-2-enedioyl-CoA (R03494, EC 6.4.1.5). Catalysed by geranyl-CoA carboxylase alpha subunit: ABK1_3256; geranyl-CoA carboxylase beta subunit: ABK1_3259.
  3-(4-Methylpent-3-en-1-yl)pent-2-enedioyl-CoA <=> 3-Hydroxy-3-(4-methylpent-3-en-1-yl)glutaryl-CoA. 3-Hydroxy-3-(4-methylpent-3-en-1-yl)glutaryl-CoA <=> 3-(4-Methylpent-3-en-1-yl)pent-2-enedioyl-CoA + H2O (R03493, EC 4.2.1.57). Catalysed by isohexenylglutaconyl-CoA hydratase: ABK1_3257.
  3-Hydroxy-3-(4-methylpent-3-en-1-yl)glutaryl-CoA <=> 7-Methyl-3-oxo-6-octenoyl-CoA. 3-Hydroxy-3-(4-methylpent-3-en-1-yl)glutaryl-CoA <=> 7-Methyl-3-oxo-6-octenoyl-CoA + Acetate (R08090, EC 4.1.3.4). Catalysed by hydroxymethylglutaryl-CoA lyase: ABK1_1854.
  7-Methyl-3-oxo-6-octenoyl-CoA <=> 5-Methylhex-4-enoyl-CoA + Acetyl-CoA. 7-Methyl-3-oxo-6-octenoyl-CoA + CoA <=> 5-Methylhex-4-enoyl-CoA + Acetyl-CoA (R08091, EC 2.3.1.16). Catalysed by acetyl-CoA acyltransferase: ABK1_0348.
  (2E)-5-Methylhexa-2,4-dienoyl-CoA <=> 3-Hydroxy-5-methylhex-4-enoyl-CoA. (2E)-5-Methylhexa-2,4-dienoyl-CoA + H2O <=> 3-Hydroxy-5-methylhex-4-enoyl-CoA (R08093, EC 4.2.1.17). Catalysed by enoyl-CoA hydratase: ABK1_0139, ABK1_1789, ABK1_1842; 3-hydroxyacyl-CoA dehydrogenase / enoyl-CoA hydratase / 3-hydroxybutyryl-CoA epimerase: ABK1_3154; 3-hydroxyacyl-CoA dehydrogenase / enoyl-CoA hydratase / 3-hydroxybutyryl-CoA epimerase / enoyl-CoA isomerase: ABK1_0349.
  3-Hydroxy-5-methylhex-4-enoyl-CoA <=> 5-Methyl-3-oxo-4-hexenoyl-CoA. 3-Hydroxy-5-methylhex-4-enoyl-CoA + NAD+ <=> 5-Methyl-3-oxo-4-hexenoyl-CoA + NADH + H+ (R08094, EC 1.1.1.35). Catalysed by 3-hydroxyacyl-CoA dehydrogenase / enoyl-CoA hydratase / 3-hydroxybutyryl-CoA epimerase: ABK1_3154; 3-hydroxyacyl-CoA dehydrogenase / enoyl-CoA hydratase / 3-hydroxybutyryl-CoA epimerase / enoyl-CoA isomerase: ABK1_0349.
  5-Methyl-3-oxo-4-hexenoyl-CoA <=> 3-Methylcrotonyl-CoA. 5-Methyl-3-oxo-4-hexenoyl-CoA + CoA <=> 3-Methylcrotonyl-CoA + Acetyl-CoA (R08095, EC 2.3.1.16). Catalysed by acetyl-CoA acyltransferase: ABK1_0348.
  2-Aminoethylphosphonate <=> Phosphonoacetaldehyde. 2-Aminoethylphosphonate + Pyruvate <=> Phosphonoacetaldehyde + L-Alanine (R04152, EC 2.6.1.37). Catalysed by 2-aminoethylphosphonate-pyruvate transaminase: ABK1_1827.
  O-Phospho-L-serine <=> 3-Phosphonooxypyruvate. O-Phospho-L-serine + 2-Oxoglutarate <=> 3-Phosphonooxypyruvate + L-Glutamate (R04173, EC 2.6.1.52). Catalysed by phosphoserine aminotransferase: ABK1_2913.
  2,3,4,5-Tetrahydrodipicolinate <=> (2S,4S)-4-Hydroxy-2,3,4,5-tetrahydrodipicolinate. 2,3,4,5-Tetrahydrodipicolinate + NAD+ + H2O <=> (2S,4S)-4-Hydroxy-2,3,4,5-tetrahydrodipicolinate + NADH + H+ (R04198, EC 1.17.1.8). Catalysed by 4-hydroxy-tetrahydrodipicolinate reductase: ABK1_3695.
  2,3,4,5-Tetrahydrodipicolinate <=> (2S,4S)-4-Hydroxy-2,3,4,5-tetrahydrodipicolinate. 2,3,4,5-Tetrahydrodipicolinate + NADP+ + H2O <=> (2S,4S)-4-Hydroxy-2,3,4,5-tetrahydrodipicolinate + NADPH + H+ (R04199, EC 1.17.1.8). Catalysed by 4-hydroxy-tetrahydrodipicolinate reductase: ABK1_3695.
  3-Chloro-cis,cis-muconate <=> Protoanemonin. 3-Chloro-cis,cis-muconate <=> Protoanemonin + Hydrochloric acid + CO2 (R05390, EC 5.5.1.1). Catalysed by muconate cycloisomerase: ABK1_2423.
  Protoanemonin <=> cis-Acetylacrylate. Protoanemonin + H2O <=> cis-Acetylacrylate (R05510, EC 3.1.1.45). Catalysed by carboxymethylenebutenolidase: ABK1_2236.
  2,3,4,5-Tetrahydrodipicolinate <=> N-Succinyl-2-L-amino-6-oxoheptanedioate. Succinyl-CoA + 2,3,4,5-Tetrahydrodipicolinate + H2O <=> CoA + N-Succinyl-2-L-amino-6-oxoheptanedioate (R04365, EC 2.3.1.117). Catalysed by 2,3,4,5-tetrahydropyridine-2,6-dicarboxylate N-succinyltransferase: ABK1_2868.
  N-Succinyl-LL-2,6-diaminoheptanedioate <=> N-Succinyl-2-L-amino-6-oxoheptanedioate. N-Succinyl-LL-2,6-diaminoheptanedioate + 2-Oxoglutarate <=> N-Succinyl-2-L-amino-6-oxoheptanedioate + L-Glutamate (R04475, EC 2.6.1.17). Catalysed by acetylornithine/N-succinyldiaminopimelate aminotransferase: ABK1_2517; N-succinyldiaminopimelate aminotransferase: ABK1_1966.
  cis-4-Carboxymethylenebut-2-en-4-olide <=> 2-Maleylacetate. cis-4-Carboxymethylenebut-2-en-4-olide + H2O <=> 2-Maleylacetate (R03893, EC 3.1.1.45). Catalysed by carboxymethylenebutenolidase: ABK1_2236.
  Chloroacetaldehyde <=> Chloroacetic acid. Chloroacetaldehyde + NAD+ + H2O <=> Chloroacetic acid + NADH + H+ (R05286, EC 1.2.1.3). Catalysed by aldehyde dehydrogenase (NAD+): ABK1_2729.
  4-Methylmuconolactone <=> 3-Methyl-cis,cis-hexadienedioate (R05300, EC 5.5.1.1). Catalysed by muconate cycloisomerase: ABK1_2423.
  trans-3-Chloro-2-propene-1-ol <=> trans-3-Chloroallyl aldehyde. trans-3-Chloro-2-propene-1-ol + NAD+ <=> trans-3-Chloroallyl aldehyde + NADH + H+ (R05233, EC 1.1.1.1). Catalysed by alcohol dehydrogenase: ABK1_1489, ABK1_3024; S-(hydroxymethyl)glutathione dehydrogenase / alcohol dehydrogenase: ABK1_2267; alcohol dehydrogenase: ABK1_1439.
  trans-3-Chloroallyl aldehyde <=> trans-3-Chloroacrylic acid. trans-3-Chloroallyl aldehyde + H2O <=> trans-3-Chloroacrylic acid + 2 H+ (R05237, EC 1.2.1.3). Catalysed by aldehyde dehydrogenase (NAD+): ABK1_2729.
  cis-3-Chloro-2-propene-1-ol <=> cis-3-Chloroallyl aldehyde. cis-3-Chloro-2-propene-1-ol + NAD+ <=> cis-3-Chloroallyl aldehyde + NADH + H+ (R05234, EC 1.1.1.1). Catalysed by alcohol dehydrogenase: ABK1_1489, ABK1_3024; S-(hydroxymethyl)glutathione dehydrogenase / alcohol dehydrogenase: ABK1_2267; alcohol dehydrogenase: ABK1_1439.
  cis-3-Chloroallyl aldehyde <=> cis-3-Chloroacrylic acid. cis-3-Chloroallyl aldehyde + H2O <=> cis-3-Chloroacrylic acid + 2 H+ (R05238, EC 1.2.1.3). Catalysed by aldehyde dehydrogenase (NAD+): ABK1_2729.
  Phenylacetaldehyde <=> Phenylacetic acid. Phenylacetaldehyde + NAD+ + H2O <=> Phenylacetic acid + NADH + H+ (R02536, EC 1.2.1.39). Catalysed by phenylacetaldehyde dehydrogenase: ABK1_2431.
  Benzoylacetyl-CoA <=> Benzoyl-CoA. Benzoylacetyl-CoA + CoA <=> Benzoyl-CoA + Acetyl-CoA (R05506, EC 2.3.1.16). Catalysed by acetyl-CoA acyltransferase: ABK1_0348.
  Phenylpropanoate <=> cis-3-(Carboxy-ethyl)-3,5-cyclo-hexadiene-1,2-diol. Phenylpropanoate + Oxygen + NADH + H+ <=> cis-3-(Carboxy-ethyl)-3,5-cyclo-hexadiene-1,2-diol + NAD+ (R06782, EC 1.14.12.19). Catalysed by 3-phenylpropionate/trans-cinnamate dioxygenase ferredoxin reductase component: ABK1_0936.
  4-Chlorocatechol <=> 3-Chloro-cis,cis-muconate. 4-Chlorocatechol + Oxygen <=> 3-Chloro-cis,cis-muconate (R04258, EC 1.13.11.1). Catalysed by catechol 1,2-dioxygenase: ABK1_2425.
  cis-2-Chloro-4-carboxymethylenebut-2-en-1,4-olide <=> 2-Chloromaleylacetate. cis-2-Chloro-4-carboxymethylenebut-2-en-1,4-olide + H2O <=> 2-Chloromaleylacetate (R05511, EC 3.1.1.45). Catalysed by carboxymethylenebutenolidase: ABK1_2236.
  trans-4-Carboxymethylenebut-2-en-4-olide <=> 2-Maleylacetate. trans-4-Carboxymethylenebut-2-en-4-olide + H2O <=> 2-Maleylacetate (R06838, EC 3.1.1.45). Catalysed by carboxymethylenebutenolidase: ABK1_2236.
  Urea-1-carboxylate <=> CO2. Urea-1-carboxylate + H2O <=> 2 CO2 + 2 Ammonia (R00005, EC 3.5.1.54). Catalysed by allophanate hydrolase: ABK1_1736.
  2,5-Dichloro-carboxymethylenebut-2-en-4-olide <=> 2,5-Dichloro-4-oxohex-2-enedioate. 2,5-Dichloro-carboxymethylenebut-2-en-4-olide + H2O <=> 2,5-Dichloro-4-oxohex-2-enedioate (R06835, EC 3.1.1.45). Catalysed by carboxymethylenebutenolidase: ABK1_2236.
  1-Hydroxymethylnaphthalene <=> 1-Naphthaldehyde. 1-Hydroxymethylnaphthalene + NAD+ <=> 1-Naphthaldehyde + NADH + H+ (R06917, EC 1.1.1.1). Catalysed by alcohol dehydrogenase: ABK1_1489, ABK1_3024; S-(hydroxymethyl)glutathione dehydrogenase / alcohol dehydrogenase: ABK1_2267; alcohol dehydrogenase: ABK1_1439.
  (2-Naphthyl)methanol <=> 2-Naphthaldehyde. (2-Naphthyl)methanol + NAD+ <=> 2-Naphthaldehyde + NADH + H+ (R06927, EC 1.1.1.1). Catalysed by alcohol dehydrogenase: ABK1_1489, ABK1_3024; S-(hydroxymethyl)glutathione dehydrogenase / alcohol dehydrogenase: ABK1_2267; alcohol dehydrogenase: ABK1_1439.
  2-Phenylacetamide <=> Phenylacetic acid. 2-Phenylacetamide + H2O <=> Phenylacetic acid + Ammonia (R02540, EC 3.5.1.4). Catalysed by amidase: ABK1_2444.
  Thiobenzamide <=> Thiobenzamide S-oxide. Thiobenzamide + Oxygen + NADPH + H+ <=> Thiobenzamide S-oxide + NADP+ + H2O (R07836, EC 1.14.13.-). Catalysed by monooxygenase: ABK1_2279, ABK1_3301.
  Thiobenzamide S-oxide <=> Thiobenzamide S,S-dioxide. Thiobenzamide S-oxide + NADPH + H+ + Oxygen <=> Thiobenzamide S,S-dioxide + NADP+ + H2O (R07837, EC 1.14.13.-). Catalysed by monooxygenase: ABK1_2279, ABK1_3301.
  Benzamide <=> Benzoate. Benzamide + H2O <=> Benzoate + Ammonia (R05590, EC 3.5.1.4). Catalysed by amidase: ABK1_2444.
  Trinitrotoluene <=> 4-Hydroxylamino-2,6-dinitrotoluene. Trinitrotoluene + 2 NADPH + 2 H+ <=> 4-Hydroxylamino-2,6-dinitrotoluene + 2 NADP+ + H2O (R08014, EC 1.-.-.-). Catalysed by nitroreductase / dihydropteridine reductase: ABK1_1428.
  Trinitrotoluene <=> 4-Hydroxylamino-2,6-dinitrotoluene. Trinitrotoluene + 2 NADH + 2 H+ <=> 4-Hydroxylamino-2,6-dinitrotoluene + 2 NAD+ + H2O (R08017, EC 1.-.-.-). Catalysed by nitroreductase / dihydropteridine reductase: ABK1_1428.
  Trinitrotoluene <=> 2-Hydroxylamino-4,6-dinitrotoluene. Trinitrotoluene + 2 NADH + 2 H+ <=> 2-Hydroxylamino-4,6-dinitrotoluene + 2 NAD+ + H2O (R08042, EC 1.-.-.-). Catalysed by nitroreductase / dihydropteridine reductase: ABK1_1428.
  Nerol <=> cis-Citral. Nerol + NADP+ <=> cis-Citral + NADPH + H+ (R08083, EC 1.1.1.183). Catalysed by alcohol/geraniol dehydrogenase (NADP+): ABK1_3688.
  Links (R)-(+)-Citronellal and Citronellate. (R)-(+)-Citronellal + NAD+ + H2O <=> Citronellate + NADH + H+ (R08087, EC 1.2.1.-). Catalysed by citronellol/citronellal dehydrogenase: ABK1_3260.
  Citronellate <=> Citronellyl-CoA. Citronellate + CoA + ATP <=> Citronellyl-CoA + AMP + Diphosphate (R08088, EC 6.2.1.-). Catalysed by citronellyl-CoA synthetase: ABK1_0438.
  Citronellyl-CoA <=> Geranoyl-CoA. Citronellyl-CoA + Acceptor <=> Geranoyl-CoA + Reduced acceptor (R08089, EC 1.3.99.-). Catalysed by citronellyl-CoA dehydrogenase: ABK1_3258.
  Links (S)-(-)-Citronellal and Citronellate. (S)-(-)-Citronellal + NAD+ + H2O <=> Citronellate + NADH + H+ (R08096, EC 1.2.1.-). Catalysed by citronellol/citronellal dehydrogenase: ABK1_3260.
  2-Fluorobenzoate <=> 2-Fluorocyclohexadiene-cis,cis-1,2-diol-1-carboxylate. 2-Fluorobenzoate + NADH + H+ + Oxygen <=> 2-Fluorocyclohexadiene-cis,cis-1,2-diol-1-carboxylate + NAD+ (R08100, EC 1.14.12.10). Catalysed by benzoate/toluate 1,2-dioxygenase subunit alpha: ABK1_1647; benzoate/toluate 1,2-dioxygenase subunit beta: ABK1_1646; benzoate/toluate 1,2-dioxygenase reductase component: ABK1_1645.
  2-Fluorobenzoate <=> 6-Fluorocyclohexadiene-cis,cis-1,2-diol-1-carboxylate. 2-Fluorobenzoate + NADH + H+ + Oxygen <=> 6-Fluorocyclohexadiene-cis,cis-1,2-diol-1-carboxylate + NAD+ (R08101, EC 1.14.12.10). Catalysed by benzoate/toluate 1,2-dioxygenase subunit alpha: ABK1_1647; benzoate/toluate 1,2-dioxygenase subunit beta: ABK1_1646; benzoate/toluate 1,2-dioxygenase reductase component: ABK1_1645.
  3-Fluorocatechol <=> 2-Fluoro-cis,cis-muconate. 3-Fluorocatechol + Oxygen <=> 2-Fluoro-cis,cis-muconate (R08114, EC 1.13.11.1). Catalysed by catechol 1,2-dioxygenase: ABK1_2425.
  5-Fluoromuconolactone <=> 2-Maleylacetate. 5-Fluoromuconolactone + H2O <=> 2-Maleylacetate + Hydrofluoric acid (R08120, EC 3.1.1.45). Catalysed by carboxymethylenebutenolidase: ABK1_2236.
  4-Fluorocatechol <=> 3-Fluoro-cis,cis-muconate. 4-Fluorocatechol + Oxygen <=> 3-Fluoro-cis,cis-muconate (R08115, EC 1.13.11.1). Catalysed by catechol 1,2-dioxygenase: ABK1_2425.
  3-Fluoro-cis,cis-muconate <=> 4-Fluoromuconolactone (R08116, EC 5.5.1.1). Catalysed by muconate cycloisomerase: ABK1_2423.
  4-Fluoromuconolactone <=> 2-Maleylacetate. 4-Fluoromuconolactone + H2O <=> 2-Maleylacetate + Hydrofluoric acid (R08121, EC 3.1.1.45). Catalysed by carboxymethylenebutenolidase: ABK1_2236.
  3-Fluorobenzoate <=> 3-Fluorocyclohexadiene-cis,cis-1,2-diol-1-carboxylate. 3-Fluorobenzoate + NADH + Oxygen + H+ <=> 3-Fluorocyclohexadiene-cis,cis-1,2-diol-1-carboxylate + NAD+ (R08108, EC 1.14.12.10). Catalysed by benzoate/toluate 1,2-dioxygenase subunit alpha: ABK1_1647; benzoate/toluate 1,2-dioxygenase subunit beta: ABK1_1646; benzoate/toluate 1,2-dioxygenase reductase component: ABK1_1645.
  3-Fluorocyclohexadiene-cis,cis-1,2-diol-1-carboxylate <=> 3-Fluorocatechol. 3-Fluorocyclohexadiene-cis,cis-1,2-diol-1-carboxylate + NAD+ <=> 3-Fluorocatechol + NADH + CO2 + H+ (R08111, EC 1.3.1.25). Catalysed by dihydroxycyclohexadiene carboxylate dehydrogenase: ABK1_1644.
  3-Fluorobenzoate <=> 5-Fluorocyclohexadiene-cis,cis-1,2-diol-1-carboxylate. 3-Fluorobenzoate + NADH + H+ + Oxygen <=> 5-Fluorocyclohexadiene-cis,cis-1,2-diol-1-carboxylate + NAD+ (R08109, EC 1.14.12.10). Catalysed by benzoate/toluate 1,2-dioxygenase subunit alpha: ABK1_1647; benzoate/toluate 1,2-dioxygenase subunit beta: ABK1_1646; benzoate/toluate 1,2-dioxygenase reductase component: ABK1_1645.
  5-Fluorocyclohexadiene-cis,cis-1,2-diol-1-carboxylate <=> 4-Fluorocatechol. 5-Fluorocyclohexadiene-cis,cis-1,2-diol-1-carboxylate + NAD+ <=> 4-Fluorocatechol + NADH + CO2 + H+ (R08112, EC 1.3.1.25). Catalysed by dihydroxycyclohexadiene carboxylate dehydrogenase: ABK1_1644.
  4-Fluorobenzoate <=> 4-Fluorocyclohexadiene-cis,cis-1,2-diol-1-carboxylate. 4-Fluorobenzoate + NADH + H+ + Oxygen <=> 4-Fluorocyclohexadiene-cis,cis-1,2-diol-1-carboxylate + NAD+ (R08110, EC 1.14.12.10). Catalysed by benzoate/toluate 1,2-dioxygenase subunit alpha: ABK1_1647; benzoate/toluate 1,2-dioxygenase subunit beta: ABK1_1646; benzoate/toluate 1,2-dioxygenase reductase component: ABK1_1645.
  4-Fluorocyclohexadiene-cis,cis-1,2-diol-1-carboxylate <=> 4-Fluorocatechol. 4-Fluorocyclohexadiene-cis,cis-1,2-diol-1-carboxylate + NAD+ <=> 4-Fluorocatechol + NADH + CO2 + H+ (R08113, EC 1.3.1.25). Catalysed by dihydroxycyclohexadiene carboxylate dehydrogenase: ABK1_1644.
  Tetrachlorocatechol <=> Tetrachloro-cis,cis-muconate. Tetrachlorocatechol + Oxygen <=> Tetrachloro-cis,cis-muconate (R09134, EC 1.13.11.1). Catalysed by catechol 1,2-dioxygenase: ABK1_2425.
  2,3,5-Trichlorodienelactone <=> 2,3,5-Trichloromaleylacetate. 2,3,5-Trichlorodienelactone + H2O <=> 2,3,5-Trichloromaleylacetate (R09136, EC 3.1.1.45). Catalysed by carboxymethylenebutenolidase: ABK1_2236.
  3-Chloro-2-methyldienelactone <=> 3-Chloro-2-methylmaleylacetate. 3-Chloro-2-methyldienelactone + H2O <=> 3-Chloro-2-methylmaleylacetate (R09220, EC 3.1.1.45). Catalysed by carboxymethylenebutenolidase: ABK1_2236.
  2-Chloro-5-methyl-cis-dienelactone <=> 2-Chloro-5-methylmaleylacetate. 2-Chloro-5-methyl-cis-dienelactone + H2O <=> 2-Chloro-5-methylmaleylacetate (R09222, EC 3.1.1.45). Catalysed by carboxymethylenebutenolidase: ABK1_2236.
  (R)-Lactate <=> Methylglyoxal. (R)-Lactate <=> Methylglyoxal + H2O (R09796, EC 4.2.1.130). Catalysed by D-lactate dehydratase / protein deglycase: ABK1_3067.
  Links beta-Citronellol and (R)-(+)-Citronellal. beta-Citronellol + NAD+ <=> (R)-(+)-Citronellal + NADH + H+ (R10125, EC 1.1.1.-). Catalysed by citronellol/citronellal dehydrogenase: ABK1_3260.
  Links (-)-Citronellol and (S)-(-)-Citronellal. (-)-Citronellol + NAD+ <=> (S)-(-)-Citronellal + NADH + H+ (R10126, EC 1.1.1.-). Catalysed by citronellol/citronellal dehydrogenase: ABK1_3260.
  Methanesulfonic acid <=> Sulfite. Methanesulfonic acid + Reduced FMN + Oxygen <=> FMN + Sulfite + H2O + Formaldehyde (R10206, EC 1.14.14.34, 1.14.14.5). Catalysed by FMN reductase: ABK1_3551; alkanesulfonate monooxygenase: ABK1_0059.
  2-Aminoethylphosphonate <=> Phosphonoacetaldehyde. 2-Aminoethylphosphonate + Oxygen + H2O <=> Phosphonoacetaldehyde + Ammonia + Hydrogen peroxide (R13389, EC 1.5.3.27). Catalysed by 2-(methylaminoethyl)phosphonate oxidase: ABK1_1826.
  3,24-Dioxocholest-4-en-26-oyl-CoA <=> 3-Oxochol-4-en-24-oyl-CoA. 3,24-Dioxocholest-4-en-26-oyl-CoA + CoA <=> 3-Oxochol-4-en-24-oyl-CoA + Propanoyl-CoA (R13467, EC 2.3.1.16). Catalysed by acetyl-CoA acyltransferase: ABK1_0348.
  3,22-Dioxochol-4-en-24-oyl-CoA <=> 3-Oxopregnene-20-carboxyl-CoA. 3,22-Dioxochol-4-en-24-oyl-CoA + CoA <=> 3-Oxopregnene-20-carboxyl-CoA + Acetyl-CoA (R13471, EC 2.3.1.16). Catalysed by acetyl-CoA acyltransferase: ABK1_0348.
  3-[(3aS,4S,5R,7aS)-5-Hydroxy-7a-methyl-1-oxooctahydro-1H-inden-4-yl]-3-oxopropanoyl-CoA <=> (3aS,4S,5R,7aS)-5-Hydroxy-7a-methyl-1-oxooctahydro-1H-indene-4-carboxyl-CoA + Acetyl-CoA. 3-[(3aS,4S,5R,7aS)-5-Hydroxy-7a-methyl-1-oxooctahydro-1H-inden-4-yl]-3-oxopropanoyl-CoA + CoA <=> (3aS,4S,5R,7aS)-5-Hydroxy-7a-methyl-1-oxooctahydro-1H-indene-4-carboxyl-CoA + Acetyl-CoA (R13479, EC 2.3.1.16). Catalysed by acetyl-CoA acyltransferase: ABK1_0348.
  9-Carboxy-6-methyl-3,7-dioxononanoyl-CoA <=> 7-Carboxy-4-methyl-5-oxoheptanoyl-CoA. 9-Carboxy-6-methyl-3,7-dioxononanoyl-CoA + CoA <=> 7-Carboxy-4-methyl-5-oxoheptanoyl-CoA + Acetyl-CoA (R13483, EC 2.3.1.16). Catalysed by acetyl-CoA acyltransferase: ABK1_0348.
  Guanidine <=> Carboxyguanidine. ATP + Guanidine + HCO3- <=> ADP + Orthophosphate + Carboxyguanidine (R13626, EC 6.3.4.26). Catalysed by urea/guanidine carboxylase: ABK1_1729.
  Carboxyguanidine <=> Urea-1-carboxylate. Carboxyguanidine + H2O <=> Urea-1-carboxylate + Ammonia (R13628, EC 3.5.1.140). Catalysed by carboxyguanidine deiminase: ABK1_1727; carboxyguanidine deiminase: ABK1_1728.

Other genes on the map:
  ABK1_3151: alpha-methylacyl-CoA racemase [K01796; EC 5.1.99.4]
  ABK1_2112: (2FE-2S) ferredoxin, electron carrer protein [K04755]
  ABK1_3552: msuD [K17228; EC 1.14.14.35]

Modules complete in this genome:
  Pentose phosphate pathway, non-oxidative phase, fructose-6P => ribose-5P (M00007)
  Benzoate degradation, benzoate => catechol / methylbenzoate => methylcatechol (M00551)
  Anthranilate degradation, anthranilate => catechol (M00637)
  Catechol ortho-cleavage, catechol => 3-oxoadipate (M00568)
  Phosphate acetyltransferase-acetate kinase pathway, acetyl-CoA => acetate (M00579)
  CAM (Crassulacean acid metabolism), dark (M00168)
  Methylcitrate cycle (M00982)

Related pathways:
  Glycolysis / Gluconeogenesis; Citrate cycle (TCA cycle); Pentose phosphate pathway; Fructose and mannose metabolism; Ascorbate and aldarate metabolism; Purine metabolism; Glycine, serine and threonine metabolism; Lysine biosynthesis; Lysine degradation; Tyrosine metabolism; Phenylalanine metabolism; Chlorocyclohexane and chlorobenzene degradation; Benzoate degradation; Fluorobenzoate degradation; Phosphonate and phosphinate metabolism; Inositol phosphate metabolism; Pyruvate metabolism; Xylene degradation; Toluene degradation; Chloroalkane and chloroalkene degradation; Naphthalene degradation; Aminobenzoate degradation; Glyoxylate and dicarboxylate metabolism; Nitrotoluene degradation; Styrene degradation; Methane metabolism; Vitamin B6 metabolism; Nicotinate and nicotinamide metabolism; Atrazine degradation; Pinene, camphor and geraniol degradation; Nitrogen metabolism; Sulfur metabolism; Caprolactam degradation
